consensus_com (YunliEricHsieh/IMIC): Reactions with no subsystem (part 19 of 162)
Organism: an organism or community that the file does not name
46886 reactions and 11786 genes.

3390. MNXR96787_e9
   2 Phosphatidylglycerol (dioctadecanoyl, n-C18:0) → Glycerol + Cardiolipin (tetraoctadecanoyl, n-C18:0)  (extracellular space)
   Genes: HLX52_09040

3391. MNXR96787_e2_r
   Glycerol + Cardiolipin (tetraoctadecanoyl, n-C18:0) → 2 Phosphatidylglycerol (dioctadecanoyl, n-C18:0)  (extracellular space)

3392. MNXR102986_e9
   Phosphatidylglycerol (dioctadecanoyl, n-C18:0) + H2O → H+ + Octadecanoate (n-C18:0) + 2-Acyl-sn-glycero-3-phosphoglycerol (n-C18:0)  (extracellular space)
   Genes: HLX52_09020 or HLX52_13120

3393. MNXR96787_e6
   2 Phosphatidylglycerol (dioctadecanoyl, n-C18:0) → Glycerol + Cardiolipin (tetraoctadecanoyl, n-C18:0)  (extracellular space)
   Genes: HLX48_RS03450 or HLX48_RS06820 or HLX48_RS08330

3394. MNXR96779_e9
   H2O + Cardiolipin (tetraoctadecanoyl, n-C18:0) → H+ + 1,2-dioctadecanoyl-sn-glycerol 3-phosphate + Phosphatidylglycerol (dioctadecanoyl, n-C18:0)  (extracellular space)

3395. MNXR102986_e6
   Phosphatidylglycerol (dioctadecanoyl, n-C18:0) + H2O → H+ + Octadecanoate (n-C18:0) + 2-Acyl-sn-glycero-3-phosphoglycerol (n-C18:0)  (extracellular space)
   Genes: HLX48_RS05305

3396. MNXR102986_e5
   Phosphatidylglycerol (dioctadecanoyl, n-C18:0) + H2O → H+ + Octadecanoate (n-C18:0) + 2-Acyl-sn-glycero-3-phosphoglycerol (n-C18:0)  (extracellular space)

3397. MNXR96787_e8
   2 Phosphatidylglycerol (dioctadecanoyl, n-C18:0) → Glycerol + Cardiolipin (tetraoctadecanoyl, n-C18:0)  (extracellular space)
   Genes: HLX50_04585 or HLX50_20690

3398. MNXR96787_e9_r
   Glycerol + Cardiolipin (tetraoctadecanoyl, n-C18:0) → 2 Phosphatidylglycerol (dioctadecanoyl, n-C18:0)  (extracellular space)
   Genes: HLX52_09040

3399. MNXR102986_e8
   Phosphatidylglycerol (dioctadecanoyl, n-C18:0) + H2O → H+ + Octadecanoate (n-C18:0) + 2-Acyl-sn-glycero-3-phosphoglycerol (n-C18:0)  (extracellular space)
   Genes: HLX50_06685

3400. MNXR96787_e12
   2 Phosphatidylglycerol (dioctadecanoyl, n-C18:0) → Glycerol + Cardiolipin (tetraoctadecanoyl, n-C18:0)  (extracellular space)

3401. MNXR96779_e6
   H2O + Cardiolipin (tetraoctadecanoyl, n-C18:0) → H+ + 1,2-dioctadecanoyl-sn-glycerol 3-phosphate + Phosphatidylglycerol (dioctadecanoyl, n-C18:0)  (extracellular space)

3402. MNXR102986_e12
   Phosphatidylglycerol (dioctadecanoyl, n-C18:0) + H2O → H+ + Octadecanoate (n-C18:0) + 2-Acyl-sn-glycero-3-phosphoglycerol (n-C18:0)  (extracellular space)

3403. MNXR96787_e14
   2 Phosphatidylglycerol (dioctadecanoyl, n-C18:0) → Glycerol + Cardiolipin (tetraoctadecanoyl, n-C18:0)  (extracellular space)
   Genes: HLV39_RS03695 or HLV39_RS11385 or HLV39_RS15120

3404. MNXR96787_e6_r
   Glycerol + Cardiolipin (tetraoctadecanoyl, n-C18:0) → 2 Phosphatidylglycerol (dioctadecanoyl, n-C18:0)  (extracellular space)
   Genes: HLX48_RS03450 or HLX48_RS06820 or HLX48_RS08330

3405. MNXR102986_e14
   Phosphatidylglycerol (dioctadecanoyl, n-C18:0) + H2O → H+ + Octadecanoate (n-C18:0) + 2-Acyl-sn-glycero-3-phosphoglycerol (n-C18:0)  (extracellular space)
   Genes: HLV39_RS14925

3406. MNXR96787_e4
   2 Phosphatidylglycerol (dioctadecanoyl, n-C18:0) → Glycerol + Cardiolipin (tetraoctadecanoyl, n-C18:0)  (extracellular space)
   Genes: HLX46_RS00035

3407. MNXR96779_e8
   H2O + Cardiolipin (tetraoctadecanoyl, n-C18:0) → H+ + 1,2-dioctadecanoyl-sn-glycerol 3-phosphate + Phosphatidylglycerol (dioctadecanoyl, n-C18:0)  (extracellular space)

3408. MNXR96787_e11
   2 Phosphatidylglycerol (dioctadecanoyl, n-C18:0) → Glycerol + Cardiolipin (tetraoctadecanoyl, n-C18:0)  (extracellular space)

3409. MNXR96787_e8_r
   Glycerol + Cardiolipin (tetraoctadecanoyl, n-C18:0) → 2 Phosphatidylglycerol (dioctadecanoyl, n-C18:0)  (extracellular space)
   Genes: HLX50_04585 or HLX50_20690

3410. MNXR102986_e11
   Phosphatidylglycerol (dioctadecanoyl, n-C18:0) + H2O → H+ + Octadecanoate (n-C18:0) + 2-Acyl-sn-glycero-3-phosphoglycerol (n-C18:0)  (extracellular space)

3411. MNXR96787_e3
   2 Phosphatidylglycerol (dioctadecanoyl, n-C18:0) → Glycerol + Cardiolipin (tetraoctadecanoyl, n-C18:0)  (extracellular space)

3412. MNXR96779_e12
   H2O + Cardiolipin (tetraoctadecanoyl, n-C18:0) → H+ + 1,2-dioctadecanoyl-sn-glycerol 3-phosphate + Phosphatidylglycerol (dioctadecanoyl, n-C18:0)  (extracellular space)

3413. MNXR102986_e3
   Phosphatidylglycerol (dioctadecanoyl, n-C18:0) + H2O → H+ + Octadecanoate (n-C18:0) + 2-Acyl-sn-glycero-3-phosphoglycerol (n-C18:0)  (extracellular space)

3414. MNXR96787_e12_r
   Glycerol + Cardiolipin (tetraoctadecanoyl, n-C18:0) → 2 Phosphatidylglycerol (dioctadecanoyl, n-C18:0)  (extracellular space)

3415. MNXR96779_e14
   H2O + Cardiolipin (tetraoctadecanoyl, n-C18:0) → H+ + 1,2-dioctadecanoyl-sn-glycerol 3-phosphate + Phosphatidylglycerol (dioctadecanoyl, n-C18:0)  (extracellular space)

3416. MNXR96787_e14_r
   Glycerol + Cardiolipin (tetraoctadecanoyl, n-C18:0) → 2 Phosphatidylglycerol (dioctadecanoyl, n-C18:0)  (extracellular space)
   Genes: HLV39_RS03695 or HLV39_RS11385 or HLV39_RS15120

3417. MNXR96779_e4
   H2O + Cardiolipin (tetraoctadecanoyl, n-C18:0) → H+ + 1,2-dioctadecanoyl-sn-glycerol 3-phosphate + Phosphatidylglycerol (dioctadecanoyl, n-C18:0)  (extracellular space)

3418. MNXR96787_e4_r
   Glycerol + Cardiolipin (tetraoctadecanoyl, n-C18:0) → 2 Phosphatidylglycerol (dioctadecanoyl, n-C18:0)  (extracellular space)
   Genes: HLX46_RS00035

3419. MNXR96779_e11
   H2O + Cardiolipin (tetraoctadecanoyl, n-C18:0) → H+ + 1,2-dioctadecanoyl-sn-glycerol 3-phosphate + Phosphatidylglycerol (dioctadecanoyl, n-C18:0)  (extracellular space)

3420. MNXR96787_e11_r
   Glycerol + Cardiolipin (tetraoctadecanoyl, n-C18:0) → 2 Phosphatidylglycerol (dioctadecanoyl, n-C18:0)  (extracellular space)

3421. MNXR96779_e3
   H2O + Cardiolipin (tetraoctadecanoyl, n-C18:0) → H+ + 1,2-dioctadecanoyl-sn-glycerol 3-phosphate + Phosphatidylglycerol (dioctadecanoyl, n-C18:0)  (extracellular space)

3422. MNXR96787_e3_r
   Glycerol + Cardiolipin (tetraoctadecanoyl, n-C18:0) → 2 Phosphatidylglycerol (dioctadecanoyl, n-C18:0)  (extracellular space)

3423. Cardiolipin synthase (periplasmic, n-C18:1)
   Glycerol + Cardiolipin (tetraoctadec-11-enoyl, n-C18:1) → 2 Phosphatidylglycerol (dioctadec-11-enoyl, n-C18:1)  (extracellular space)
   Genes: none (spontaneous)

3424. Cardiolipin synthase (periplasmic, n-C18:1)
   2 Phosphatidylglycerol (dioctadec-11-enoyl, n-C18:1) → Glycerol + Cardiolipin (tetraoctadec-11-enoyl, n-C18:1)  (extracellular space)
   Genes: HLV40_RS07910

3425. Cardiolipin hydrolase (periplasm, n-C18:1)
   H2O + Cardiolipin (tetraoctadec-11-enoyl, n-C18:1) → H+ + Phosphatidylglycerol (dioctadec-11-enoyl, n-C18:1) + 1,2-dioctadec-11-enoyl-sn-glycerol 3-phosphate  (extracellular space)
   Genes: HLV40_RS02035 or HLV40_RS06520

3426. Phospholipase A1 (phosphatidylglycerol, n-C18:1) (periplasm)
   Phosphatidylglycerol (dioctadec-11-enoyl, n-C18:1) + H2O → H+ + Octadecenoate (n-C18:1) + 2-Acyl-sn-glycero-3-phosphoglycerol (n-C18:1)  (extracellular space)
   Genes: HLV40_RS03175

3427. MNXR102987_e1
   Phosphatidylglycerol (dioctadec-11-enoyl, n-C18:1) + H2O → H+ + Octadecenoate (n-C18:1) + 2-Acyl-sn-glycero-3-phosphoglycerol (n-C18:1)  (extracellular space)
   Genes: HLX43_12455

3428. MNXR102987_e10
   Phosphatidylglycerol (dioctadec-11-enoyl, n-C18:1) + H2O → H+ + Octadecenoate (n-C18:1) + 2-Acyl-sn-glycero-3-phosphoglycerol (n-C18:1)  (extracellular space)

3429. MNXR102987_e7
   Phosphatidylglycerol (dioctadec-11-enoyl, n-C18:1) + H2O → H+ + Octadecenoate (n-C18:1) + 2-Acyl-sn-glycero-3-phosphoglycerol (n-C18:1)  (extracellular space)

3430. MNXR96788_e2
   2 Phosphatidylglycerol (dioctadec-11-enoyl, n-C18:1) → Glycerol + Cardiolipin (tetraoctadec-11-enoyl, n-C18:1)  (extracellular space)

3431. MNXR96780_e2
   H2O + Cardiolipin (tetraoctadec-11-enoyl, n-C18:1) → H+ + Phosphatidylglycerol (dioctadec-11-enoyl, n-C18:1) + 1,2-dioctadec-11-enoyl-sn-glycerol 3-phosphate  (extracellular space)

3432. MNXR102987_e2
   Phosphatidylglycerol (dioctadec-11-enoyl, n-C18:1) + H2O → H+ + Octadecenoate (n-C18:1) + 2-Acyl-sn-glycero-3-phosphoglycerol (n-C18:1)  (extracellular space)

3433. MNXR96788_e9
   2 Phosphatidylglycerol (dioctadec-11-enoyl, n-C18:1) → Glycerol + Cardiolipin (tetraoctadec-11-enoyl, n-C18:1)  (extracellular space)

3434. MNXR96788_e2_r
   Glycerol + Cardiolipin (tetraoctadec-11-enoyl, n-C18:1) → 2 Phosphatidylglycerol (dioctadec-11-enoyl, n-C18:1)  (extracellular space)

3435. MNXR102987_e9
   Phosphatidylglycerol (dioctadec-11-enoyl, n-C18:1) + H2O → H+ + Octadecenoate (n-C18:1) + 2-Acyl-sn-glycero-3-phosphoglycerol (n-C18:1)  (extracellular space)
   Genes: HLX52_09020 or HLX52_13120

3436. MNXR96788_e6
   2 Phosphatidylglycerol (dioctadec-11-enoyl, n-C18:1) → Glycerol + Cardiolipin (tetraoctadec-11-enoyl, n-C18:1)  (extracellular space)
   Genes: HLX48_RS03450 or HLX48_RS06820 or HLX48_RS08330

3437. MNXR96780_e9
   H2O + Cardiolipin (tetraoctadec-11-enoyl, n-C18:1) → H+ + Phosphatidylglycerol (dioctadec-11-enoyl, n-C18:1) + 1,2-dioctadec-11-enoyl-sn-glycerol 3-phosphate  (extracellular space)
   Genes: HLX52_09040

3438. MNXR102987_e6
   Phosphatidylglycerol (dioctadec-11-enoyl, n-C18:1) + H2O → H+ + Octadecenoate (n-C18:1) + 2-Acyl-sn-glycero-3-phosphoglycerol (n-C18:1)  (extracellular space)
   Genes: HLX48_RS05305

3439. MNXR102987_e5
   Phosphatidylglycerol (dioctadec-11-enoyl, n-C18:1) + H2O → H+ + Octadecenoate (n-C18:1) + 2-Acyl-sn-glycero-3-phosphoglycerol (n-C18:1)  (extracellular space)

3440. MNXR96788_e8
   2 Phosphatidylglycerol (dioctadec-11-enoyl, n-C18:1) → Glycerol + Cardiolipin (tetraoctadec-11-enoyl, n-C18:1)  (extracellular space)
   Genes: HLX50_04585 or HLX50_20690

3441. MNXR96788_e9_r
   Glycerol + Cardiolipin (tetraoctadec-11-enoyl, n-C18:1) → 2 Phosphatidylglycerol (dioctadec-11-enoyl, n-C18:1)  (extracellular space)

3442. MNXR102987_e8
   Phosphatidylglycerol (dioctadec-11-enoyl, n-C18:1) + H2O → H+ + Octadecenoate (n-C18:1) + 2-Acyl-sn-glycero-3-phosphoglycerol (n-C18:1)  (extracellular space)
   Genes: HLX50_06685

3443. MNXR96788_e12
   2 Phosphatidylglycerol (dioctadec-11-enoyl, n-C18:1) → Glycerol + Cardiolipin (tetraoctadec-11-enoyl, n-C18:1)  (extracellular space)

3444. MNXR96780_e6
   H2O + Cardiolipin (tetraoctadec-11-enoyl, n-C18:1) → H+ + Phosphatidylglycerol (dioctadec-11-enoyl, n-C18:1) + 1,2-dioctadec-11-enoyl-sn-glycerol 3-phosphate  (extracellular space)

3445. MNXR102987_e12
   Phosphatidylglycerol (dioctadec-11-enoyl, n-C18:1) + H2O → H+ + Octadecenoate (n-C18:1) + 2-Acyl-sn-glycero-3-phosphoglycerol (n-C18:1)  (extracellular space)

3446. MNXR96788_e14
   2 Phosphatidylglycerol (dioctadec-11-enoyl, n-C18:1) → Glycerol + Cardiolipin (tetraoctadec-11-enoyl, n-C18:1)  (extracellular space)
   Genes: HLV39_RS03695 or HLV39_RS11385 or HLV39_RS15120

3447. MNXR96788_e6_r
   Glycerol + Cardiolipin (tetraoctadec-11-enoyl, n-C18:1) → 2 Phosphatidylglycerol (dioctadec-11-enoyl, n-C18:1)  (extracellular space)
   Genes: HLX48_RS03450 or HLX48_RS06820 or HLX48_RS08330

3448. MNXR102987_e14
   Phosphatidylglycerol (dioctadec-11-enoyl, n-C18:1) + H2O → H+ + Octadecenoate (n-C18:1) + 2-Acyl-sn-glycero-3-phosphoglycerol (n-C18:1)  (extracellular space)
   Genes: HLV39_RS14925

3449. MNXR96788_e4
   2 Phosphatidylglycerol (dioctadec-11-enoyl, n-C18:1) → Glycerol + Cardiolipin (tetraoctadec-11-enoyl, n-C18:1)  (extracellular space)
   Genes: HLX46_RS00035

3450. MNXR96780_e8
   H2O + Cardiolipin (tetraoctadec-11-enoyl, n-C18:1) → H+ + Phosphatidylglycerol (dioctadec-11-enoyl, n-C18:1) + 1,2-dioctadec-11-enoyl-sn-glycerol 3-phosphate  (extracellular space)

3451. MNXR96788_e11
   2 Phosphatidylglycerol (dioctadec-11-enoyl, n-C18:1) → Glycerol + Cardiolipin (tetraoctadec-11-enoyl, n-C18:1)  (extracellular space)

3452. MNXR96788_e8_r
   Glycerol + Cardiolipin (tetraoctadec-11-enoyl, n-C18:1) → 2 Phosphatidylglycerol (dioctadec-11-enoyl, n-C18:1)  (extracellular space)
   Genes: HLX50_04585 or HLX50_20690

3453. MNXR102987_e11
   Phosphatidylglycerol (dioctadec-11-enoyl, n-C18:1) + H2O → H+ + Octadecenoate (n-C18:1) + 2-Acyl-sn-glycero-3-phosphoglycerol (n-C18:1)  (extracellular space)

3454. MNXR96788_e3
   2 Phosphatidylglycerol (dioctadec-11-enoyl, n-C18:1) → Glycerol + Cardiolipin (tetraoctadec-11-enoyl, n-C18:1)  (extracellular space)

3455. MNXR96780_e12
   H2O + Cardiolipin (tetraoctadec-11-enoyl, n-C18:1) → H+ + Phosphatidylglycerol (dioctadec-11-enoyl, n-C18:1) + 1,2-dioctadec-11-enoyl-sn-glycerol 3-phosphate  (extracellular space)

3456. MNXR102987_e3
   Phosphatidylglycerol (dioctadec-11-enoyl, n-C18:1) + H2O → H+ + Octadecenoate (n-C18:1) + 2-Acyl-sn-glycero-3-phosphoglycerol (n-C18:1)  (extracellular space)

3457. Phosphatidate phosphatase (periplasmic, n-C18:1)
   1,2-dioctadec-11-enoyl-sn-glycerol 3-phosphate + H2O → 1,2-Diacyl-sn-glycerol (dioctadec-11-enoyl, n-C18:1) + Phosphate  (extracellular space)
   Genes: HLV40_RS00545

3458. MNXR102356_e1
   1,2-dioctadec-11-enoyl-sn-glycerol 3-phosphate + H2O → 1,2-Diacyl-sn-glycerol (dioctadec-11-enoyl, n-C18:1) + Phosphate  (extracellular space)
   Genes: HLX43_16200

3459. MNXR102356_e2
   1,2-dioctadec-11-enoyl-sn-glycerol 3-phosphate + H2O → 1,2-Diacyl-sn-glycerol (dioctadec-11-enoyl, n-C18:1) + Phosphate  (extracellular space)

3460. MNXR102356_e9
   1,2-dioctadec-11-enoyl-sn-glycerol 3-phosphate + H2O → 1,2-Diacyl-sn-glycerol (dioctadec-11-enoyl, n-C18:1) + Phosphate  (extracellular space)
   Genes: HLX52_01735

3461. MNXR102356_e6
   1,2-dioctadec-11-enoyl-sn-glycerol 3-phosphate + H2O → 1,2-Diacyl-sn-glycerol (dioctadec-11-enoyl, n-C18:1) + Phosphate  (extracellular space)

3462. MNXR102356_e5
   1,2-dioctadec-11-enoyl-sn-glycerol 3-phosphate + H2O → 1,2-Diacyl-sn-glycerol (dioctadec-11-enoyl, n-C18:1) + Phosphate  (extracellular space)

3463. MNXR102356_e8
   1,2-dioctadec-11-enoyl-sn-glycerol 3-phosphate + H2O → 1,2-Diacyl-sn-glycerol (dioctadec-11-enoyl, n-C18:1) + Phosphate  (extracellular space)

3464. MNXR102356_e12
   1,2-dioctadec-11-enoyl-sn-glycerol 3-phosphate + H2O → 1,2-Diacyl-sn-glycerol (dioctadec-11-enoyl, n-C18:1) + Phosphate  (extracellular space)

3465. MNXR102356_e14
   1,2-dioctadec-11-enoyl-sn-glycerol 3-phosphate + H2O → 1,2-Diacyl-sn-glycerol (dioctadec-11-enoyl, n-C18:1) + Phosphate  (extracellular space)

3466. MNXR102356_e4
   1,2-dioctadec-11-enoyl-sn-glycerol 3-phosphate + H2O → 1,2-Diacyl-sn-glycerol (dioctadec-11-enoyl, n-C18:1) + Phosphate  (extracellular space)

3467. MNXR102356_e11
   1,2-dioctadec-11-enoyl-sn-glycerol 3-phosphate + H2O → 1,2-Diacyl-sn-glycerol (dioctadec-11-enoyl, n-C18:1) + Phosphate  (extracellular space)

3468. MNXR102356_e3
   1,2-dioctadec-11-enoyl-sn-glycerol 3-phosphate + H2O → 1,2-Diacyl-sn-glycerol (dioctadec-11-enoyl, n-C18:1) + Phosphate  (extracellular space)

3469. MNXR96788_e12_r
   Glycerol + Cardiolipin (tetraoctadec-11-enoyl, n-C18:1) → 2 Phosphatidylglycerol (dioctadec-11-enoyl, n-C18:1)  (extracellular space)

3470. MNXR96780_e14
   H2O + Cardiolipin (tetraoctadec-11-enoyl, n-C18:1) → H+ + Phosphatidylglycerol (dioctadec-11-enoyl, n-C18:1) + 1,2-dioctadec-11-enoyl-sn-glycerol 3-phosphate  (extracellular space)

3471. MNXR96788_e14_r
   Glycerol + Cardiolipin (tetraoctadec-11-enoyl, n-C18:1) → 2 Phosphatidylglycerol (dioctadec-11-enoyl, n-C18:1)  (extracellular space)
   Genes: HLV39_RS03695 or HLV39_RS11385 or HLV39_RS15120

3472. MNXR96780_e4
   H2O + Cardiolipin (tetraoctadec-11-enoyl, n-C18:1) → H+ + Phosphatidylglycerol (dioctadec-11-enoyl, n-C18:1) + 1,2-dioctadec-11-enoyl-sn-glycerol 3-phosphate  (extracellular space)

3473. MNXR96788_e4_r
   Glycerol + Cardiolipin (tetraoctadec-11-enoyl, n-C18:1) → 2 Phosphatidylglycerol (dioctadec-11-enoyl, n-C18:1)  (extracellular space)
   Genes: HLX46_RS00035

3474. MNXR96780_e11
   H2O + Cardiolipin (tetraoctadec-11-enoyl, n-C18:1) → H+ + Phosphatidylglycerol (dioctadec-11-enoyl, n-C18:1) + 1,2-dioctadec-11-enoyl-sn-glycerol 3-phosphate  (extracellular space)

3475. MNXR96788_e11_r
   Glycerol + Cardiolipin (tetraoctadec-11-enoyl, n-C18:1) → 2 Phosphatidylglycerol (dioctadec-11-enoyl, n-C18:1)  (extracellular space)

3476. MNXR96780_e3
   H2O + Cardiolipin (tetraoctadec-11-enoyl, n-C18:1) → H+ + Phosphatidylglycerol (dioctadec-11-enoyl, n-C18:1) + 1,2-dioctadec-11-enoyl-sn-glycerol 3-phosphate  (extracellular space)

3477. MNXR96788_e3_r
   Glycerol + Cardiolipin (tetraoctadec-11-enoyl, n-C18:1) → 2 Phosphatidylglycerol (dioctadec-11-enoyl, n-C18:1)  (extracellular space)

3478. MNXR96781_e10_r
   Glycerol + Cardiolipin (tetradodecanoyl, n-C12:0) → 2 Phosphatidylglycerol (didodecanoyl, n-C12:0)  (extracellular space)
   Genes: HLX51_06240

3479. MNXR102981_e2
   Phosphatidylglycerol (didodecanoyl, n-C12:0) + H2O → H+ + Dodecanoate (n-C12:0) + MNXM3450  (extracellular space)

3480. MNXR96781_e9
   2 Phosphatidylglycerol (didodecanoyl, n-C12:0) → Glycerol + Cardiolipin (tetradodecanoyl, n-C12:0)  (extracellular space)
   Genes: HLX52_09040

3481. MNXR96774_e9
   H2O + Cardiolipin (tetradodecanoyl, n-C12:0) → H+ + Phosphatidylglycerol (didodecanoyl, n-C12:0) + 1,2-didodecanoyl-sn-glycerol 3-phosphate  (extracellular space)

3482. MNXR102981_e9
   Phosphatidylglycerol (didodecanoyl, n-C12:0) + H2O → H+ + Dodecanoate (n-C12:0) + MNXM3450  (extracellular space)
   Genes: HLX52_09020 or HLX52_13120

3483. MNXR103003_e9
   Phosphatidylglycerol (didodecanoyl, n-C12:0) + H2O → H+ + Dodecanoate (n-C12:0) + 1-Acyl-sn-glycero-3-phosphoglycerol (n-C12:0)  (extracellular space)
   Genes: HLX52_09020 or HLX52_13120

3484. MNXR101155_e9
   H2O + 1-Acyl-sn-glycero-3-phosphoglycerol (n-C12:0) → H+ + Glycerophosphoglycerol + Dodecanoate (n-C12:0)  (extracellular space)
   Genes: HLX52_09860

3485. MNXR100413_e5
   Glycerophosphoglycerol + H2O → H+ + Glycerol 3-phosphate + Glycerol  (extracellular space)
   Genes: HLX47_RS05345 or HLX47_RS09965 or HLX47_RS10700 or HLX47_RS11100

3486. MNXR96783_e10_r
   Glycerol + Cardiolipin (tetratetradec-7-enoyl, n-C14:1) → 2 Phosphatidylglycerol (ditetradec-7-enoyl, n-C14:1)  (extracellular space)
   Genes: HLX51_06240

3487. MNXR96783_e10
   2 Phosphatidylglycerol (ditetradec-7-enoyl, n-C14:1) → Glycerol + Cardiolipin (tetratetradec-7-enoyl, n-C14:1)  (extracellular space)
   Genes: HLX51_06240

3488. MNXR96776_e10
   H2O + Cardiolipin (tetratetradec-7-enoyl, n-C14:1) → H+ + Phosphatidylglycerol (ditetradec-7-enoyl, n-C14:1) + 1,2-ditetradec-7-enoyl-sn-glycerol 3-phosphate  (extracellular space)

3489. MNXR102983_e2
   Phosphatidylglycerol (ditetradec-7-enoyl, n-C14:1) + H2O → H+ + Tetradecenoate (n-C14:1) + MNXM3452  (extracellular space)

3490. MNXR96783_e9
   2 Phosphatidylglycerol (ditetradec-7-enoyl, n-C14:1) → Glycerol + Cardiolipin (tetratetradec-7-enoyl, n-C14:1)  (extracellular space)

3491. MNXR96776_e9
   H2O + Cardiolipin (tetratetradec-7-enoyl, n-C14:1) → H+ + Phosphatidylglycerol (ditetradec-7-enoyl, n-C14:1) + 1,2-ditetradec-7-enoyl-sn-glycerol 3-phosphate  (extracellular space)

3492. MNXR102983_e9
   Phosphatidylglycerol (ditetradec-7-enoyl, n-C14:1) + H2O → H+ + Tetradecenoate (n-C14:1) + MNXM3452  (extracellular space)
   Genes: HLX52_09020 or HLX52_13120

3493. MNXR103005_e9
   Phosphatidylglycerol (ditetradec-7-enoyl, n-C14:1) + H2O → H+ + Tetradecenoate (n-C14:1) + 1-Acyl-sn-glycero-3-phosphoglycerol (n-C14:1)  (extracellular space)
   Genes: HLX52_09020 or HLX52_13120

3494. MNXR101157_e9
   H2O + 1-Acyl-sn-glycero-3-phosphoglycerol (n-C14:1) → H+ + Glycerophosphoglycerol + Tetradecenoate (n-C14:1)  (extracellular space)
   Genes: HLX52_09860

3495. MNXR100413_e8
   Glycerophosphoglycerol + H2O → H+ + Glycerol 3-phosphate + Glycerol  (extracellular space)
   Genes: HLX50_13325

3496. MNXR96786_e10_r
   Glycerol + Cardiolipin (tetrahexadec-9-enoyl, n-C16:1) → 2 Phosphatidylglycerol (dihexadec-9-enoyl, n-C16:1)  (extracellular space)
   Genes: HLX51_06240

3497. MNXR102985_e1
   Phosphatidylglycerol (dihexadec-9-enoyl, n-C16:1) + H2O → H+ + Hexadecenoate (n-C16:1) + 2-Acyl-sn-glycero-3-phosphoglycerol (n-C16:1)  (extracellular space)

3498. MNXR96786_e10
   2 Phosphatidylglycerol (dihexadec-9-enoyl, n-C16:1) → Glycerol + Cardiolipin (tetrahexadec-9-enoyl, n-C16:1)  (extracellular space)
   Genes: HLX51_06240

3499. MNXR96778_e10
   H2O + Cardiolipin (tetrahexadec-9-enoyl, n-C16:1) → H+ + Phosphatidylglycerol (dihexadec-9-enoyl, n-C16:1) + 1,2-dihexadec-9-enoyl-sn-glycerol 3-phosphate  (extracellular space)

3500. MNXR102985_e2
   Phosphatidylglycerol (dihexadec-9-enoyl, n-C16:1) + H2O → H+ + Hexadecenoate (n-C16:1) + 2-Acyl-sn-glycero-3-phosphoglycerol (n-C16:1)  (extracellular space)

3501. MNXR96786_e9
   2 Phosphatidylglycerol (dihexadec-9-enoyl, n-C16:1) → Glycerol + Cardiolipin (tetrahexadec-9-enoyl, n-C16:1)  (extracellular space)
   Genes: HLX52_09040

3502. MNXR96778_e9
   H2O + Cardiolipin (tetrahexadec-9-enoyl, n-C16:1) → H+ + Phosphatidylglycerol (dihexadec-9-enoyl, n-C16:1) + 1,2-dihexadec-9-enoyl-sn-glycerol 3-phosphate  (extracellular space)

3503. MNXR102985_e9
   Phosphatidylglycerol (dihexadec-9-enoyl, n-C16:1) + H2O → H+ + Hexadecenoate (n-C16:1) + 2-Acyl-sn-glycero-3-phosphoglycerol (n-C16:1)  (extracellular space)
   Genes: HLX52_09020 or HLX52_13120

3504. MNXR103007_e9
   Phosphatidylglycerol (dihexadec-9-enoyl, n-C16:1) + H2O → H+ + Hexadecenoate (n-C16:1) + 1-Acyl-sn-glycero-3-phosphoglycerol (n-C16:1)  (extracellular space)
   Genes: HLX52_04890

3505. MNXR101159_e9
   H2O + 1-Acyl-sn-glycero-3-phosphoglycerol (n-C16:1) → H+ + Glycerophosphoglycerol + Hexadecenoate (n-C16:1)  (extracellular space)
   Genes: HLX52_12750

3506. MNXR100413_e12
   Glycerophosphoglycerol + H2O → H+ + Glycerol 3-phosphate + Glycerol  (extracellular space)
   Genes: HLV32_RS10890

3507. MNXR96781_e9_r
   Glycerol + Cardiolipin (tetradodecanoyl, n-C12:0) → 2 Phosphatidylglycerol (didodecanoyl, n-C12:0)  (extracellular space)
   Genes: HLX52_09040

3508. MNXR96781_e6
   2 Phosphatidylglycerol (didodecanoyl, n-C12:0) → Glycerol + Cardiolipin (tetradodecanoyl, n-C12:0)  (extracellular space)
   Genes: HLX48_RS03450 or HLX48_RS06820 or HLX48_RS08330

3509. MNXR96774_e6
   H2O + Cardiolipin (tetradodecanoyl, n-C12:0) → H+ + Phosphatidylglycerol (didodecanoyl, n-C12:0) + 1,2-didodecanoyl-sn-glycerol 3-phosphate  (extracellular space)

3510. MNXR102981_e5
   Phosphatidylglycerol (didodecanoyl, n-C12:0) + H2O → H+ + Dodecanoate (n-C12:0) + MNXM3450  (extracellular space)

3511. MNXR96781_e8
   2 Phosphatidylglycerol (didodecanoyl, n-C12:0) → Glycerol + Cardiolipin (tetradodecanoyl, n-C12:0)  (extracellular space)
   Genes: HLX50_04585 or HLX50_20690

3512. MNXR96781_e6_r
   Glycerol + Cardiolipin (tetradodecanoyl, n-C12:0) → 2 Phosphatidylglycerol (didodecanoyl, n-C12:0)  (extracellular space)
   Genes: HLX48_RS03450 or HLX48_RS06820 or HLX48_RS08330

3513. MNXR102981_e8
   Phosphatidylglycerol (didodecanoyl, n-C12:0) + H2O → H+ + Dodecanoate (n-C12:0) + MNXM3450  (extracellular space)
   Genes: HLX50_06685

3514. MNXR103003_e8
   Phosphatidylglycerol (didodecanoyl, n-C12:0) + H2O → H+ + Dodecanoate (n-C12:0) + 1-Acyl-sn-glycero-3-phosphoglycerol (n-C12:0)  (extracellular space)
   Genes: HLX50_06685

3515. MNXR101155_e8
   H2O + 1-Acyl-sn-glycero-3-phosphoglycerol (n-C12:0) → H+ + Glycerophosphoglycerol + Dodecanoate (n-C12:0)  (extracellular space)
   Genes: HLX50_22610

3516. MNXR101155_e3
   H2O + 1-Acyl-sn-glycero-3-phosphoglycerol (n-C12:0) → H+ + Glycerophosphoglycerol + Dodecanoate (n-C12:0)  (extracellular space)

3517. MNXR96781_e12
   2 Phosphatidylglycerol (didodecanoyl, n-C12:0) → Glycerol + Cardiolipin (tetradodecanoyl, n-C12:0)  (extracellular space)

3518. MNXR96774_e8
   H2O + Cardiolipin (tetradodecanoyl, n-C12:0) → H+ + Phosphatidylglycerol (didodecanoyl, n-C12:0) + 1,2-didodecanoyl-sn-glycerol 3-phosphate  (extracellular space)

3519. MNXR102981_e12
   Phosphatidylglycerol (didodecanoyl, n-C12:0) + H2O → H+ + Dodecanoate (n-C12:0) + MNXM3450  (extracellular space)

3520. MNXR96781_e14
   2 Phosphatidylglycerol (didodecanoyl, n-C12:0) → Glycerol + Cardiolipin (tetradodecanoyl, n-C12:0)  (extracellular space)
   Genes: HLV39_RS03695 or HLV39_RS11385 or HLV39_RS15120

3521. MNXR96781_e8_r
   Glycerol + Cardiolipin (tetradodecanoyl, n-C12:0) → 2 Phosphatidylglycerol (didodecanoyl, n-C12:0)  (extracellular space)
   Genes: HLX50_04585 or HLX50_20690

3522. MNXR96781_e4
   2 Phosphatidylglycerol (didodecanoyl, n-C12:0) → Glycerol + Cardiolipin (tetradodecanoyl, n-C12:0)  (extracellular space)
   Genes: HLX46_RS00035

3523. MNXR96774_e12
   H2O + Cardiolipin (tetradodecanoyl, n-C12:0) → H+ + Phosphatidylglycerol (didodecanoyl, n-C12:0) + 1,2-didodecanoyl-sn-glycerol 3-phosphate  (extracellular space)

3524. MNXR96781_e11
   2 Phosphatidylglycerol (didodecanoyl, n-C12:0) → Glycerol + Cardiolipin (tetradodecanoyl, n-C12:0)  (extracellular space)

3525. MNXR96781_e12_r
   Glycerol + Cardiolipin (tetradodecanoyl, n-C12:0) → 2 Phosphatidylglycerol (didodecanoyl, n-C12:0)  (extracellular space)

3526. MNXR102981_e11
   Phosphatidylglycerol (didodecanoyl, n-C12:0) + H2O → H+ + Dodecanoate (n-C12:0) + MNXM3450  (extracellular space)

3527. MNXR102981_e3
   Phosphatidylglycerol (didodecanoyl, n-C12:0) + H2O → H+ + Dodecanoate (n-C12:0) + MNXM3450  (extracellular space)

3528. MNXR103003_e3
   Phosphatidylglycerol (didodecanoyl, n-C12:0) + H2O → H+ + Dodecanoate (n-C12:0) + 1-Acyl-sn-glycero-3-phosphoglycerol (n-C12:0)  (extracellular space)

3529. MNXR96774_e14
   H2O + Cardiolipin (tetradodecanoyl, n-C12:0) → H+ + Phosphatidylglycerol (didodecanoyl, n-C12:0) + 1,2-didodecanoyl-sn-glycerol 3-phosphate  (extracellular space)

3530. Phospholipase A2 (phosphatidate, n-C12:0) (periplasm)
   1,2-didodecanoyl-sn-glycerol 3-phosphate + H2O → H+ + Dodecanoate (n-C12:0) + 1-dodecanoyl-sn-glycerol 3-phosphate  (extracellular space)
   Genes: HLV40_RS03175

3531. Lysophospholipase L1 (2-acylglycerophosphotidate, n-C12:0) (periplasm)
   H2O + 1-dodecanoyl-sn-glycerol 3-phosphate → H+ + Dodecanoate (n-C12:0) + Glycerol 3-phosphate  (extracellular space)
   Genes: HLV40_RS13240

3532. MNXR101141_e10
   H2O + 1-dodecanoyl-sn-glycerol 3-phosphate → H+ + Dodecanoate (n-C12:0) + Glycerol 3-phosphate  (extracellular space)

3533. MNXR101141_e7
   H2O + 1-dodecanoyl-sn-glycerol 3-phosphate → H+ + Dodecanoate (n-C12:0) + Glycerol 3-phosphate  (extracellular space)

3534. MNXR101141_e9
   H2O + 1-dodecanoyl-sn-glycerol 3-phosphate → H+ + Dodecanoate (n-C12:0) + Glycerol 3-phosphate  (extracellular space)
   Genes: HLX52_09860

3535. MNXR101141_e6
   H2O + 1-dodecanoyl-sn-glycerol 3-phosphate → H+ + Dodecanoate (n-C12:0) + Glycerol 3-phosphate  (extracellular space)

3536. MNXR101141_e8
   H2O + 1-dodecanoyl-sn-glycerol 3-phosphate → H+ + Dodecanoate (n-C12:0) + Glycerol 3-phosphate  (extracellular space)
   Genes: HLX50_22610

3537. MNXR101141_e14
   H2O + 1-dodecanoyl-sn-glycerol 3-phosphate → H+ + Dodecanoate (n-C12:0) + Glycerol 3-phosphate  (extracellular space)

3538. MNXR102347_e1
   1,2-didodecanoyl-sn-glycerol 3-phosphate + H2O → Phosphate + MNXM4939  (extracellular space)

3539. MNXR102967_e10
   1,2-didodecanoyl-sn-glycerol 3-phosphate + H2O → Dodecanoate (n-C12:0) + MNXM5461  (extracellular space)

3540. MNXR102989_e10
   1,2-didodecanoyl-sn-glycerol 3-phosphate + H2O → H+ + Dodecanoate (n-C12:0) + 1-dodecanoyl-sn-glycerol 3-phosphate  (extracellular space)

3541. MNXR102989_e7
   1,2-didodecanoyl-sn-glycerol 3-phosphate + H2O → H+ + Dodecanoate (n-C12:0) + 1-dodecanoyl-sn-glycerol 3-phosphate  (extracellular space)

3542. MNXR102347_e2
   1,2-didodecanoyl-sn-glycerol 3-phosphate + H2O → Phosphate + MNXM4939  (extracellular space)

3543. MNXR102967_e9
   1,2-didodecanoyl-sn-glycerol 3-phosphate + H2O → Dodecanoate (n-C12:0) + MNXM5461  (extracellular space)
   Genes: HLX52_09020 or HLX52_13120

3544. MNXR102989_e9
   1,2-didodecanoyl-sn-glycerol 3-phosphate + H2O → H+ + Dodecanoate (n-C12:0) + 1-dodecanoyl-sn-glycerol 3-phosphate  (extracellular space)
   Genes: HLX52_09020 or HLX52_13120

3545. MNXR102989_e6
   1,2-didodecanoyl-sn-glycerol 3-phosphate + H2O → H+ + Dodecanoate (n-C12:0) + 1-dodecanoyl-sn-glycerol 3-phosphate  (extracellular space)
   Genes: HLX48_RS05305

3546. MNXR102347_e5
   1,2-didodecanoyl-sn-glycerol 3-phosphate + H2O → Phosphate + MNXM4939  (extracellular space)

3547. MNXR102989_e8
   1,2-didodecanoyl-sn-glycerol 3-phosphate + H2O → H+ + Dodecanoate (n-C12:0) + 1-dodecanoyl-sn-glycerol 3-phosphate  (extracellular space)
   Genes: HLX50_06685

3548. MNXR102347_e12
   1,2-didodecanoyl-sn-glycerol 3-phosphate + H2O → Phosphate + MNXM4939  (extracellular space)

3549. MNXR102989_e14
   1,2-didodecanoyl-sn-glycerol 3-phosphate + H2O → H+ + Dodecanoate (n-C12:0) + 1-dodecanoyl-sn-glycerol 3-phosphate  (extracellular space)
   Genes: HLV39_RS14925

3550. MNXR102347_e4
   1,2-didodecanoyl-sn-glycerol 3-phosphate + H2O → Phosphate + MNXM4939  (extracellular space)

3551. MNXR102347_e11
   1,2-didodecanoyl-sn-glycerol 3-phosphate + H2O → Phosphate + MNXM4939  (extracellular space)

3552. MNXR102347_e3
   1,2-didodecanoyl-sn-glycerol 3-phosphate + H2O → Phosphate + MNXM4939  (extracellular space)

3553. MNXR96781_e14_r
   Glycerol + Cardiolipin (tetradodecanoyl, n-C12:0) → 2 Phosphatidylglycerol (didodecanoyl, n-C12:0)  (extracellular space)
   Genes: HLV39_RS03695 or HLV39_RS11385 or HLV39_RS15120

3554. MNXR96774_e4
   H2O + Cardiolipin (tetradodecanoyl, n-C12:0) → H+ + Phosphatidylglycerol (didodecanoyl, n-C12:0) + 1,2-didodecanoyl-sn-glycerol 3-phosphate  (extracellular space)

3555. MNXR96781_e4_r
   Glycerol + Cardiolipin (tetradodecanoyl, n-C12:0) → 2 Phosphatidylglycerol (didodecanoyl, n-C12:0)  (extracellular space)
   Genes: HLX46_RS00035

3556. MNXR96774_e11
   H2O + Cardiolipin (tetradodecanoyl, n-C12:0) → H+ + Phosphatidylglycerol (didodecanoyl, n-C12:0) + 1,2-didodecanoyl-sn-glycerol 3-phosphate  (extracellular space)

3557. MNXR96781_e11_r
   Glycerol + Cardiolipin (tetradodecanoyl, n-C12:0) → 2 Phosphatidylglycerol (didodecanoyl, n-C12:0)  (extracellular space)

3558. MNXR96783_e9_r
   Glycerol + Cardiolipin (tetratetradec-7-enoyl, n-C14:1) → 2 Phosphatidylglycerol (ditetradec-7-enoyl, n-C14:1)  (extracellular space)

3559. MNXR96783_e6
   2 Phosphatidylglycerol (ditetradec-7-enoyl, n-C14:1) → Glycerol + Cardiolipin (tetratetradec-7-enoyl, n-C14:1)  (extracellular space)
   Genes: HLX48_RS03450 or HLX48_RS06820 or HLX48_RS08330

3560. MNXR96776_e6
   H2O + Cardiolipin (tetratetradec-7-enoyl, n-C14:1) → H+ + Phosphatidylglycerol (ditetradec-7-enoyl, n-C14:1) + 1,2-ditetradec-7-enoyl-sn-glycerol 3-phosphate  (extracellular space)

3561. MNXR102983_e5
   Phosphatidylglycerol (ditetradec-7-enoyl, n-C14:1) + H2O → H+ + Tetradecenoate (n-C14:1) + MNXM3452  (extracellular space)

3562. MNXR96783_e8
   2 Phosphatidylglycerol (ditetradec-7-enoyl, n-C14:1) → Glycerol + Cardiolipin (tetratetradec-7-enoyl, n-C14:1)  (extracellular space)
   Genes: HLX50_04585 or HLX50_20690

3563. MNXR96783_e6_r
   Glycerol + Cardiolipin (tetratetradec-7-enoyl, n-C14:1) → 2 Phosphatidylglycerol (ditetradec-7-enoyl, n-C14:1)  (extracellular space)
   Genes: HLX48_RS03450 or HLX48_RS06820 or HLX48_RS08330

3564. MNXR102983_e8
   Phosphatidylglycerol (ditetradec-7-enoyl, n-C14:1) + H2O → H+ + Tetradecenoate (n-C14:1) + MNXM3452  (extracellular space)
   Genes: HLX50_06685

3565. MNXR103005_e8
   Phosphatidylglycerol (ditetradec-7-enoyl, n-C14:1) + H2O → H+ + Tetradecenoate (n-C14:1) + 1-Acyl-sn-glycero-3-phosphoglycerol (n-C14:1)  (extracellular space)
   Genes: HLX50_06685

3566. MNXR101157_e8
   H2O + 1-Acyl-sn-glycero-3-phosphoglycerol (n-C14:1) → H+ + Glycerophosphoglycerol + Tetradecenoate (n-C14:1)  (extracellular space)
   Genes: HLX50_22610

3567. MNXR101157_e14
   H2O + 1-Acyl-sn-glycero-3-phosphoglycerol (n-C14:1) → H+ + Glycerophosphoglycerol + Tetradecenoate (n-C14:1)  (extracellular space)

3568. MNXR96783_e12
   2 Phosphatidylglycerol (ditetradec-7-enoyl, n-C14:1) → Glycerol + Cardiolipin (tetratetradec-7-enoyl, n-C14:1)  (extracellular space)

3569. MNXR96776_e8
   H2O + Cardiolipin (tetratetradec-7-enoyl, n-C14:1) → H+ + Phosphatidylglycerol (ditetradec-7-enoyl, n-C14:1) + 1,2-ditetradec-7-enoyl-sn-glycerol 3-phosphate  (extracellular space)

3570. MNXR102983_e12
   Phosphatidylglycerol (ditetradec-7-enoyl, n-C14:1) + H2O → H+ + Tetradecenoate (n-C14:1) + MNXM3452  (extracellular space)

3571. MNXR96783_e14
   2 Phosphatidylglycerol (ditetradec-7-enoyl, n-C14:1) → Glycerol + Cardiolipin (tetratetradec-7-enoyl, n-C14:1)  (extracellular space)
   Genes: HLV39_RS03695 or HLV39_RS11385 or HLV39_RS15120

3572. MNXR96783_e8_r
   Glycerol + Cardiolipin (tetratetradec-7-enoyl, n-C14:1) → 2 Phosphatidylglycerol (ditetradec-7-enoyl, n-C14:1)  (extracellular space)
   Genes: HLX50_04585 or HLX50_20690

3573. MNXR103005_e14
   Phosphatidylglycerol (ditetradec-7-enoyl, n-C14:1) + H2O → H+ + Tetradecenoate (n-C14:1) + 1-Acyl-sn-glycero-3-phosphoglycerol (n-C14:1)  (extracellular space)
   Genes: HLV39_RS14925

3574. MNXR96783_e4
   2 Phosphatidylglycerol (ditetradec-7-enoyl, n-C14:1) → Glycerol + Cardiolipin (tetratetradec-7-enoyl, n-C14:1)  (extracellular space)
   Genes: HLX46_RS00035

3575. MNXR96776_e12
   H2O + Cardiolipin (tetratetradec-7-enoyl, n-C14:1) → H+ + Phosphatidylglycerol (ditetradec-7-enoyl, n-C14:1) + 1,2-ditetradec-7-enoyl-sn-glycerol 3-phosphate  (extracellular space)

3576. MNXR96783_e11
   2 Phosphatidylglycerol (ditetradec-7-enoyl, n-C14:1) → Glycerol + Cardiolipin (tetratetradec-7-enoyl, n-C14:1)  (extracellular space)

3577. MNXR96783_e12_r
   Glycerol + Cardiolipin (tetratetradec-7-enoyl, n-C14:1) → 2 Phosphatidylglycerol (ditetradec-7-enoyl, n-C14:1)  (extracellular space)

3578. MNXR102983_e11
   Phosphatidylglycerol (ditetradec-7-enoyl, n-C14:1) + H2O → H+ + Tetradecenoate (n-C14:1) + MNXM3452  (extracellular space)

3579. MNXR102983_e3
   Phosphatidylglycerol (ditetradec-7-enoyl, n-C14:1) + H2O → H+ + Tetradecenoate (n-C14:1) + MNXM3452  (extracellular space)

3580. MNXR96776_e14
   H2O + Cardiolipin (tetratetradec-7-enoyl, n-C14:1) → H+ + Phosphatidylglycerol (ditetradec-7-enoyl, n-C14:1) + 1,2-ditetradec-7-enoyl-sn-glycerol 3-phosphate  (extracellular space)

3581. Phospholipase A2 (phosphatidate, n-C14:1) (periplasm)
   1,2-ditetradec-7-enoyl-sn-glycerol 3-phosphate + H2O → H+ + Tetradecenoate (n-C14:1) + 1-tetradec-7-enoyl-sn-glycerol 3-phosphate  (extracellular space)
   Genes: HLV40_RS03175

3582. Lysophospholipase L1 (2-acylglycerophosphotidate, n-C14:1) (periplasm)
   H2O + 1-tetradec-7-enoyl-sn-glycerol 3-phosphate → H+ + Tetradecenoate (n-C14:1) + Glycerol 3-phosphate  (extracellular space)
   Genes: HLV40_RS13240

3583. MNXR101143_e9
   H2O + 1-tetradec-7-enoyl-sn-glycerol 3-phosphate → H+ + Tetradecenoate (n-C14:1) + Glycerol 3-phosphate  (extracellular space)
   Genes: HLX52_09860

3584. MNXR101143_e6
   H2O + 1-tetradec-7-enoyl-sn-glycerol 3-phosphate → H+ + Tetradecenoate (n-C14:1) + Glycerol 3-phosphate  (extracellular space)

3585. MNXR101143_e8
   H2O + 1-tetradec-7-enoyl-sn-glycerol 3-phosphate → H+ + Tetradecenoate (n-C14:1) + Glycerol 3-phosphate  (extracellular space)
   Genes: HLX50_22610

3586. MNXR101143_e14
   H2O + 1-tetradec-7-enoyl-sn-glycerol 3-phosphate → H+ + Tetradecenoate (n-C14:1) + Glycerol 3-phosphate  (extracellular space)

3587. MNXR102969_e10
   1,2-ditetradec-7-enoyl-sn-glycerol 3-phosphate + H2O → Tetradecenoate (n-C14:1) + MNXM5490  (extracellular space)

3588. MNXR102349_e2
   1,2-ditetradec-7-enoyl-sn-glycerol 3-phosphate + H2O → Phosphate + MNXM4940  (extracellular space)

3589. MNXR102969_e9
   1,2-ditetradec-7-enoyl-sn-glycerol 3-phosphate + H2O → Tetradecenoate (n-C14:1) + MNXM5490  (extracellular space)
   Genes: HLX52_09020 or HLX52_13120

3590. MNXR102991_e9
   1,2-ditetradec-7-enoyl-sn-glycerol 3-phosphate + H2O → H+ + Tetradecenoate (n-C14:1) + 1-tetradec-7-enoyl-sn-glycerol 3-phosphate  (extracellular space)
   Genes: HLX52_09020 or HLX52_13120

3591. MNXR102991_e6
   1,2-ditetradec-7-enoyl-sn-glycerol 3-phosphate + H2O → H+ + Tetradecenoate (n-C14:1) + 1-tetradec-7-enoyl-sn-glycerol 3-phosphate  (extracellular space)
   Genes: HLX48_RS05305

3592. MNXR102349_e5
   1,2-ditetradec-7-enoyl-sn-glycerol 3-phosphate + H2O → Phosphate + MNXM4940  (extracellular space)

3593. MNXR102991_e8
   1,2-ditetradec-7-enoyl-sn-glycerol 3-phosphate + H2O → H+ + Tetradecenoate (n-C14:1) + 1-tetradec-7-enoyl-sn-glycerol 3-phosphate  (extracellular space)
   Genes: HLX50_06685

3594. MNXR102349_e12
   1,2-ditetradec-7-enoyl-sn-glycerol 3-phosphate + H2O → Phosphate + MNXM4940  (extracellular space)

3595. MNXR102991_e14
   1,2-ditetradec-7-enoyl-sn-glycerol 3-phosphate + H2O → H+ + Tetradecenoate (n-C14:1) + 1-tetradec-7-enoyl-sn-glycerol 3-phosphate  (extracellular space)
   Genes: HLV39_RS14925

3596. MNXR102349_e4
   1,2-ditetradec-7-enoyl-sn-glycerol 3-phosphate + H2O → Phosphate + MNXM4940  (extracellular space)

3597. MNXR102349_e11
   1,2-ditetradec-7-enoyl-sn-glycerol 3-phosphate + H2O → Phosphate + MNXM4940  (extracellular space)

3598. MNXR102349_e3
   1,2-ditetradec-7-enoyl-sn-glycerol 3-phosphate + H2O → Phosphate + MNXM4940  (extracellular space)

3599. MNXR96783_e14_r
   Glycerol + Cardiolipin (tetratetradec-7-enoyl, n-C14:1) → 2 Phosphatidylglycerol (ditetradec-7-enoyl, n-C14:1)  (extracellular space)
   Genes: HLV39_RS03695 or HLV39_RS11385 or HLV39_RS15120

3600. MNXR96776_e4
   H2O + Cardiolipin (tetratetradec-7-enoyl, n-C14:1) → H+ + Phosphatidylglycerol (ditetradec-7-enoyl, n-C14:1) + 1,2-ditetradec-7-enoyl-sn-glycerol 3-phosphate  (extracellular space)

3601. MNXR96783_e4_r
   Glycerol + Cardiolipin (tetratetradec-7-enoyl, n-C14:1) → 2 Phosphatidylglycerol (ditetradec-7-enoyl, n-C14:1)  (extracellular space)
   Genes: HLX46_RS00035

3602. MNXR96776_e11
   H2O + Cardiolipin (tetratetradec-7-enoyl, n-C14:1) → H+ + Phosphatidylglycerol (ditetradec-7-enoyl, n-C14:1) + 1,2-ditetradec-7-enoyl-sn-glycerol 3-phosphate  (extracellular space)